Cofactor and Prosthetic Group Biosynthesis in an organism or community that the file does not name (part 2 of 2)
Subsystem of iEcE24377_1341 (pascalaldo/bigg_models_data), a genome-scale metabolic model of an organism or community that the file does not name. It holds 228 reactions and 180 genes.

- 2 H+ + O2 + Coproporphyrinogen III -> 2 H2O + Protoporphyrinogen IX + 2 CO2 in the cytosol. coproporphyrinogen oxidase (O2 required) (EC 1.3.3.3), encoded by EcE24377A_2722.
- 1.5 O2 + Protoporphyrinogen IX -> Protoporphyrin + 3 H2O in the cytosol. protoporphyrinogen oxidase (aerobic) (EC 1.3.3.4), encoded by EcE24377A_4369.
- 3 Fumarate + Protoporphyrinogen IX -> Protoporphyrin + 3 Succinate in the cytosol. protoporphyrinogen oxidase (anaerobic) (EC 1.3.3.4), encoded by EcE24377A_4369.
- 2 S-Adenosyl-L-methionine + Coproporphyrinogen III -> Protoporphyrinogen IX + 2 5'-Deoxyadenosine + 2 L-Methionine + 2 CO2 in the cytosol. Oxygen Independent coproporphyrinogen-III oxidase (EC 1.3.98.3, 1.3.99.22), encoded by EcE24377A_4386.
- 2-Oxo-3-hydroxy-4-phosphobutanoate + L-Glutamate <-> O-Phospho-4-hydroxy-L-threonine + 2-Oxoglutarate in the cytosol. O-Phospho-4-hydroxy-L-threonine:2-oxoglutarate aminotransferase (EC 2.6.1.52), encoded by EcE24377A_1004.
- 2-Oxoglutarate + H+ + Isochorismate -> 2-succinyl-5-enolpyruvyl-6-hydroxy-3-cyclohexene-1-carboxylate + CO2 in the cytosol. 2-succinyl-5-enolpyruvyl-6-hydroxy-3-cyclohexene-1-carboxylate synthase (EC 2.2.1.9), encoded by EcE24377A_2560.
- 2-succinyl-5-enolpyruvyl-6-hydroxy-3-cyclohexene-1-carboxylate -> Pyruvate + 2-Succinyl-6-hydroxy-2,4-cyclohexadiene-1-carboxylate in the cytosol. 2-succinyl-6-hydroxy-2,4-cyclohexadiene 1-carboxylate synthase (EC 4.2.99.20), encoded by EcE24377A_2559.
- 2-Succinyl-6-hydroxy-2,4-cyclohexadiene-1-carboxylate -> H2O + o-Succinylbenzoate in the cytosol. O-succinylbenzoate-CoA synthase (EC 4.2.1.113), encoded by EcE24377A_2557.
- CoA + ATP + o-Succinylbenzoate -> Diphosphate + AMP + O-Succinylbenzoyl-CoA in the cytosol. o-succinylbenzoate-CoA ligase (EC 6.2.1.26), encoded by EcE24377A_2556.
- H+ + O-Succinylbenzoyl-CoA -> H2O + 1,4-dihydroxy-2-napthoyl-CoA in the cytosol. 1,4-dihydroxy-2-napthoyl-CoA synthase, encoded by EcE24377A_2558.
- H2O + 1,4-dihydroxy-2-napthoyl-CoA -> CoA + H+ + 1,4-Dihydroxy-2-naphthoate in the cytosol. 1,4-dihydroxy-2-napthoyl-CoA thioesterase, encoded by EcE24377A_0765.
- O-Succinylbenzoyl-CoA -> CoA + 1,4-Dihydroxy-2-naphthoate in the cytosol. naphthoate synthase (EC 4.1.3.36), encoded by EcE24377A_2558.
- H2O + O-Phospho-4-hydroxy-L-threonine -> Phosphate + 4-Hydroxy-L-threonine in the cytosol. 4-Hydroxy-L-threonine synthase (EC 4.2.3, 4.2.3.1), encoded by EcE24377A_0003.
- ATP + 4-Hydroxy-L-threonine -> O-Phospho-4-hydroxy-L-threonine + ADP + H+ in the cytosol. 4-Hydroxy-L-threonine kinase (EC 2.7.1), encoded by EcE24377A_0002.
- H2O + 5-amino-1-(5-phospho-D-ribosyl)imidazole + NAD+ -> 4-Amino-2-methyl-5-phosphomethylpyrimidine + 3 H+ + 2 Formate + NADH in the cytosol. 4-amino-2-methyl-5-phosphomethylpyrimidine synthetase, encoded by EcE24377A_4536.
- 4-Amino-2-methyl-5-phosphomethylpyrimidine + ATP -> 2-Methyl-4-amino-5-hydroxymethylpyrimidine diphosphate + ADP in the cytosol. phosphomethylpyrimidine kinase (EC 2.7.4.7), encoded by EcE24377A_2391.
- H2O + 2-Methyl-4-amino-5-hydroxymethylpyrimidine diphosphate -> 4-Amino-2-methyl-5-phosphomethylpyrimidine + H+ + Phosphate in the cytosol. 2-Methyl-4-amino-5-hydroxymethylpyrimidine diphosphatase, encoded by EcE24377A_0482 or EcE24377A_1297.
- L-Aspartate + H+ -> beta-Alanine + CO2 in the cytosol. aspartate 1-decarboxylase (EC 4.1.1.11, 4.1.1.15), encoded by EcE24377A_0133.
- ATP + beta-Alanine + (R)-Pantoate -> H+ + Diphosphate + AMP + (R)-Pantothenate in the cytosol. pantothenate synthase (EC 6.3.2.1), encoded by EcE24377A_0136.
- ATP + (R)-Pantothenate -> ADP + D-4'-Phosphopantothenate + H+ in the cytosol. pantothenate kinase (EC 2.7.1.33), encoded by EcE24377A_4513.
- L-Cysteine + D-4'-Phosphopantothenate + CTP -> Diphosphate + N-((R)-4-Phosphopantothenoyl)-L-cysteine + CMP + H+ in the cytosol. phosphopantothenate-cysteine ligase (EC 6.3.2.5), encoded by EcE24377A_4140.
- H+ + N-((R)-4-Phosphopantothenoyl)-L-cysteine -> CO2 + Pantetheine 4'-phosphate in the cytosol. phosphopantothenoylcysteine decarboxylase (EC 4.1.1.36), encoded by EcE24377A_4140.
- ATP + H+ + Pantetheine 4'-phosphate -> Diphosphate + Dephospho-CoA in the cytosol. pantetheine-phosphate adenylyltransferase (EC 2.7.7.3), encoded by EcE24377A_4135.
- ATP + Dephospho-CoA -> CoA + ADP + H+ in the cytosol. dephospho-CoA kinase (EC 2.7.1.24), encoded by EcE24377A_0105.
- ATP + Dephospho-CoA -> Adenine + 2'-(5''-triphosphoribosyl)-3'-dephospho-CoA in the cytosol. triphosphoribosyl-dephospho-CoA synthase (EC 2.4.2.52), encoded by EcE24377A_0635.
- L-Aspartate + Ubiquinone-8 -> Ubiquinol-8 + Iminoaspartate + H+ in the cytosol. L-aspartate oxidase, encoded by EcE24377A_2862.
- Iminoaspartate + Dihydroxyacetone phosphate -> 2 H2O + Quinolinate + Phosphate in the cytosol. quinolinate synthase (EC 2.5.1.72), encoded by EcE24377A_0777.
- 2 H+ + 5-Phospho-alpha-D-ribose 1-diphosphate + Quinolinate -> Diphosphate + Nicotinate D-ribonucleotide + CO2 in the cytosol. nicotinate-nucleotide diphosphorylase (carboxylating) (EC 2.4.2.19), encoded by EcE24377A_0111.
- 5,6-Dimethylbenzimidazole + Nicotinate D-ribonucleotide -> N1-(5-Phospho-alpha-D-ribosyl)-5,6-dimethylbenzimidazole + H+ + Nicotinate in the cytosol. Nicotinate-nucleotide dimethylbenzimidazole phosphoribosyltransferase (EC 2.4.2.21), encoded by EcE24377A_2273.
- H2O + N1-(5-Phospho-alpha-D-ribosyl)-5,6-dimethylbenzimidazole -> Phosphate + N1-(alpha-D-ribosyl)-5,6-dimethylbenzimidazole in the cytosol. alpha-ribazole 5-phosphate phosphatase (EC 3.1.3.73), encoded by EcE24377A_0664.
- Adenosine-GDP-cobinamide + N1-(alpha-D-ribosyl)-5,6-dimethylbenzimidazole -> Adenosylcobalamin + GMP + H+ in the cytosol. Adenosylcobalamin 5'-phosphate synthase (EC 2.7.8.26), encoded by EcE24377A_2274.
- H+ + ATP + Cob(I)alamin <-> Adenosylcobalamin + Inorganic triphosphate in the cytosol. cob(I)alamin adenosyltransferase (EC 2.5.1.17), encoded by EcE24377A_1468.
- ATP + Cobinamide + H+ <-> Adenosyl cobinamide + Inorganic triphosphate in the cytosol. Cobinamide adenyltransferase (EC 2.5.1.17), encoded by EcE24377A_1468.
- Adenosyl cobinamide + ATP -> ADP + H+ + Adenosyl cobinamide phosphate in the cytosol. Adenosyl cobinamide kinase (EC 2.7.1.156), encoded by EcE24377A_2275.
- GTP + H+ + Adenosyl cobinamide phosphate -> Diphosphate + Adenosine-GDP-cobinamide in the cytosol. Adenosyl cobinamide phosphate guanyltransferase (EC 2.7.7.62), encoded by EcE24377A_2275.
- N1-(5-Phospho-alpha-D-ribosyl)-5,6-dimethylbenzimidazole + Adenosine-GDP-cobinamide -> GMP + H+ + Adenosylcobalamin-phosphate in the cytosol. Adenosylcobalamin phosphate synthase, encoded by EcE24377A_2274.
- Adenosylcobalamin-phosphate [cytosol] + H2O [periplasm] -> Adenosylcobalamin [cytosol] + Phosphate [periplasm]. Adenosylcobalamin phosphate phosphatase, encoded by EcE24377A_0664.
- ATP + H2O + Nicotinate + 5-Phospho-alpha-D-ribose 1-diphosphate -> Diphosphate + ADP + Phosphate + Nicotinate D-ribonucleotide in the cytosol. nicotinic acid mononucleotide pyrophosphorylase (EC 6.3.4.21), encoded by EcE24377A_1031.
- Menaquinone 8 + L-Aspartate -> Iminoaspartate + Menaquinol 8 + H+ in the cytosol. L-aspartate oxidase, encoded by EcE24377A_2862.
- Fumarate + L-Aspartate -> Iminoaspartate + Succinate + H+ in the cytosol. L-aspartate oxidase (EC 1.5.99), encoded by EcE24377A_2862.
- L-Aspartate + O2 -> Hydrogen peroxide + Iminoaspartate + H+ in the cytosol. L-aspartate oxidase (EC 1.4.3.16), encoded by EcE24377A_2862.
- chorismate -> 4-Hydroxybenzoate + Pyruvate in the cytosol. Chorismate pyruvate lyase (EC 4.1.3.40), encoded by EcE24377A_4592.
- H2O + GTP -> Diphosphate + cyclic pyranopterin monophosphate in the cytosol. cyclic pyranopterin monophosphate synthase (EC 4.1.99.18), encoded by EcE24377A_0844 and EcE24377A_0846.
- D-Ribulose 5-phosphate -> H+ + 3,4-dihydroxy-2-butanone 4-phosphate + Formate in the cytosol. 3,4-Dihydroxy-2-butanone-4-phosphate synthase (EC 4.1.99.12), encoded by EcE24377A_3506.
- 3,4-dihydroxy-2-butanone 4-phosphate + 4-(1-D-Ribitylamino)-5-aminouracil -> 2 H2O + Phosphate + 6,7-Dimethyl-8-(1-D-ribityl)lumazine in the cytosol. riboflavin synthase (EC 2.5.1.78, 2.5.1.9), encoded by EcE24377A_1876.
- 2 6,7-Dimethyl-8-(1-D-ribityl)lumazine -> 4-(1-D-Ribitylamino)-5-aminouracil + Riboflavin in the cytosol. riboflavin synthase (EC 2.5.1.9), encoded by EcE24377A_0446.
- Riboflavin + H+ + NADPH -> Reduced riboflavin + NADP+ in the cytosol. flavin reductase (EC 1.5.1.30, 1.5.1.41), encoded by EcE24377A_4363 or (EcE24377A_3065 and EcE24377A_3066).
- H+ + Riboflavin + NADH -> Reduced riboflavin + NAD+ in the cytosol. flavin reductase (NAD) (EC 1.5.1.36, 1.5.1.41), encoded by EcE24377A_4363.
- ATP + Riboflavin -> FMN + ADP + H+ in the cytosol. riboflavin kinase (EC 2.7.1.26), encoded by EcE24377A_0025.
- FMN + ATP + H+ -> FAD + Diphosphate in the cytosol. FMN adenylyltransferase (EC 2.7.7.2), encoded by EcE24377A_0025.
- FMN + H+ + NADH -> NAD+ + Reduced FMN in the cytosol. FMN reductase (EC 1.5.1.-, 1.5.1.36, 1.5.1.39), encoded by EcE24377A_1052 or EcE24377A_4363.
- FMN + H+ + NADPH -> NADP+ + Reduced FMN in the cytosol. FMN reductase (EC 1.5.1.-, 1.5.1.38, 1.5.1.39), encoded by EcE24377A_4363 or EcE24377A_1052 or (EcE24377A_3065 and EcE24377A_3066).
- H2O + 2,3-dihydroxybenzoylserine -> L-Serine + 2,3-Dihydroxybenzoate in the cytosol. 2,3-dihydroxybenzoylserine hydrolase, no gene assigned.
- NAD+ + 2,3-Dihydro-2,3-dihydroxybenzoate <-> H+ + NADH + 2,3-Dihydroxybenzoate in the cytosol. 2,3-dihydro-2,3-dihydroxybenzoate dehydrogenase (EC 1.3.1.28), encoded by EcE24377A_0616.
- ATP + H+ + 2,3-Dihydroxybenzoate -> Diphosphate + (2,3-Dihydroxybenzoyl)adenylate in the cytosol. 2,3-dihydroxybenzoate adenylate synthase (EC 2.7.7.58), encoded by EcE24377A_0614.
- 3 L-seryl-AMP + 3 (2,3-Dihydroxybenzoyl)adenylate -> Enterochelin + 9 H+ + 6 AMP in the cytosol. enterochelin synthase, encoded by EcE24377A_0601.
- ATP + H+ + L-Serine <-> Diphosphate + L-seryl-AMP in the cytosol. (L-seryl)adenylate synthase, encoded by EcE24377A_0606.
- 1-deoxy-D-xylulose + ATP -> 1-deoxy-D-xylulose 5-phosphate + ADP + H+ in the cytosol. 1-Deoxy-D-xylulose kinase (EC 2.7.1), encoded by EcE24377A_4060.
- H2O + D-Erythrose 4-phosphate + NAD+ <-> 4-Phospho-D-erythronate + 2 H+ + NADH in the cytosol. Erythrose 4-phosphate dehydrogenase (EC 1.2.1.72), encoded by EcE24377A_3255 or EcE24377A_2003.
- 4-Phospho-D-erythronate + NAD+ <-> 2-Oxo-3-hydroxy-4-phosphobutanoate + H+ + NADH in the cytosol. Erythronate 4-phosphate (4per) dehydrogenase (EC 1.1.1.290), encoded by EcE24377A_2614.
- FAD + H+ + NADH -> NAD+ + FADH2 in the cytosol. FAD reductase (EC 1.5.1.36, 1.5.1.37, 1.5.1.45), encoded by EcE24377A_4363.
- FAD + H+ + NADPH -> FADH2 + NADP+ in the cytosol. FAD reductase (EC 1.5.1.30, 1.5.1.45), encoded by EcE24377A_3065 and EcE24377A_3066.
- ATP + GDP -> Guanosine 3',5'-bis(diphosphate) + H+ + AMP in the cytosol. GDP diphosphokinase (EC 2.7.6.5), encoded by EcE24377A_3088 or EcE24377A_4153.
- H2O + Guanosine 3',5'-bis(diphosphate) -> Diphosphate + GDP in the cytosol. guanosine-3',5'-bis(diphosphate) 3'-diphosphatase (EC 3.1.7.2), encoded by EcE24377A_4153.
- H2O + Reduced glutathione -> L-Glutamate + Cys-Gly in the periplasm. glutathione hydralase (periplasmic) (EC 3.4.19, 3.4.19.13), encoded by EcE24377A_3924.
- GTP + H2O -> 2-Amino-4-hydroxy-6-(erythro-1,2,3-trihydroxypropyl)dihydropteridine triphosphate + H+ + Formate in the cytosol. GTP cyclohydrolase I (EC 3.5.4.16), encoded by EcE24377A_2449.
- H2O + 2-Amino-4-hydroxy-6-(erythro-1,2,3-trihydroxypropyl)dihydropteridine triphosphate -> Acetaldehyde + 6-carboxy-5,6,7,8-tetrahydropterin + Inorganic triphosphate + H+ in the cytosol. 6-carboxy-5,6,7,8-tetrahydropterin synthase (EC 4.1.2.50), encoded by EcE24377A_3067.
- 6-carboxy-5,6,7,8-tetrahydropterin + H+ -> 7-deaza-7-carboxyguanine + Ammonium in the cytosol. 7-deaza-7-carboxyguanine synthase (EC 4.3.99.3), no gene assigned.
- 7-deaza-7-carboxyguanine + ATP + Ammonium -> H2O + ADP + 7-cyano-7-carbaguanine + H+ + Phosphate in the cytosol. 7-cyano-7-carbaguanine synthase (EC 6.3.4.20), encoded by EcE24377A_0480.
- 7-cyano-7-carbaguanine + 3 H+ + 2 NADPH -> 7-aminomethyl-7-deazaguanine + 2 NADP+ in the cytosol. 7-cyano-7-deazaguanine reductase (EC 1.7.1.13), encoded by EcE24377A_3099.
- 2-Amino-4-hydroxy-6-(erythro-1,2,3-trihydroxypropyl)dihydropteridine triphosphate <-> dihydromonapterin-triphosphate in the cytosol. dihydroneopterin triphosphate 2'-epimerase (EC 5.1.99.), encoded by EcE24377A_2597.
- H2O + 2-Amino-4-hydroxy-6-(erythro-1,2,3-trihydroxypropyl)dihydropteridine triphosphate -> Diphosphate + Dihydroneopterin monophosphate + H+ in the cytosol. Dihydroneopterin triphosphate pyrophosphatase (EC 3.6.1.67), encoded by EcE24377A_0101 or EcE24377A_2095.
- Dihydroneopterin monophosphate + H2O -> Dihydroneopterin + Phosphate in the cytosol. Dihydroneopterin monophosphate dephosphorylase (EC 3.6.1, 3.6.1.-), no gene assigned.
- Dihydroneopterin <-> 6-hydroxymethyl dihydropterin + Glycolaldehyde in the cytosol. dihydroneopterin aldolase reversible (EC 4.1.2.25), encoded by EcE24377A_3521.
- 6-hydroxymethyl dihydropterin + ATP -> H+ + 6-hydroxymethyl-dihydropterin pyrophosphate + AMP in the cytosol. 6-hydroxymethyl-dihydropterin pyrophosphokinase (EC 2.7.6.3), encoded by EcE24377A_0146.
- Dihydroneopterin <-> Dihydromonapterin in the cytosol. Dihydroneopterin epimerase, encoded by EcE24377A_3521.
- H+ + Dihydromonapterin + NADPH -> Tetrahydromonapterin + NADP+ in the cytosol. Dihydromonapterin reductase, encoded by EcE24377A_1815.
- GTP + 3 H2O -> Diphosphate + 2 H+ + Formate + 2,5-Diamino-6-(ribosylamino)-4-(3H)-pyrimidinone 5'-phosphate in the cytosol. GTP cyclohydrolase II (25drapp) (EC 3.5.4.25), encoded by EcE24377A_1479.
- H2O + H+ + 2,5-Diamino-6-(ribosylamino)-4-(3H)-pyrimidinone 5'-phosphate -> 5-Amino-6-(5'-phosphoribosylamino)uracil + Ammonium in the cytosol. diaminohydroxyphosphoribosylaminopryrimidine deaminase (25drapp) (EC 3.5.4.26), encoded by EcE24377A_0445.
- 5-Amino-6-(5'-phosphoribosylamino)uracil + H+ + NADPH -> 5-Amino-6-(5'-phosphoribitylamino)uracil + NADP+ in the cytosol. 5-amino-6-(5-phosphoribosylamino)uracil reductase (EC 1.1.1.193), encoded by EcE24377A_0445.
- 5-Amino-6-(5'-phosphoribitylamino)uracil + H2O -> 4-(1-D-Ribitylamino)-5-aminouracil + Phosphate in the cytosol. pyrimidine phosphatase (EC 3.1.3.-, 3.1.3.104), no gene assigned.
- GTP + ATP -> Guanosine 3'-diphosphate 5'-triphosphate + H+ + AMP in the cytosol. GTP diphosphokinase (EC 2.7.6.5), encoded by EcE24377A_3088.
- Guanosine 3'-diphosphate 5'-triphosphate + H2O -> Diphosphate + GTP in the cytosol. guanosine 3'-diphosphate 5'-triphosphate 3'-diphosphatase (EC 3.1.7.2), encoded by EcE24377A_4153.
- Guanosine 3'-diphosphate 5'-triphosphate + H2O -> Guanosine 3',5'-bis(diphosphate) + H+ + Phosphate in the cytosol. guanosine-5'-triphosphate,3'-diphosphate diphosphatase (EC 3.6.1.11, 3.6.1.40), encoded by EcE24377A_4289.
- ATP + 4-Methyl-5-(2-hydroxyethyl)-thiazole -> ADP + H+ + 4-Methyl-5-(2-phosphoethyl)-thiazole in the cytosol. hydroxyethylthiazole kinase (EC 2.7.1.50), encoded by EcE24377A_2392.
- ATP + 4-Amino-5-hydroxymethyl-2-methylpyrimidine -> H+ + 4-Amino-2-methyl-5-phosphomethylpyrimidine + ADP in the cytosol. hydroxymethylpyrimidine kinase (ATP) (EC 2.7.1.49), encoded by EcE24377A_2391 or EcE24377A_2705.
- chorismate <-> Isochorismate in the cytosol. isochorismate synthase (EC 5.4.4.2), encoded by EcE24377A_2562.
- Isochorismate + H2O -> 2,3-Dihydro-2,3-dihydroxybenzoate + Pyruvate in the cytosol. isochorismatase (EC 3.3.2.1), encoded by EcE24377A_0615.
- chorismate -> Isochorismate in the cytosol. Isochorismate Synthase, encoded by EcE24377A_0613.
- ATP + Lipoate -> Diphosphate + lipoyl-AMP in the cytosol. Lipoate-ATP adenylate transferase (EC 2.7.7.63, 6.3.1.20), encoded by EcE24377A_4985.
- lipoyl-AMP -> lipoate (protein bound) + AMP in the cytosol. Lipoyl-adenylate protein ligase, encoded by EcE24377A_4985.
- Octanoyl-ACP (n-C8:0ACP) + H+ -> octanoate (protein bound) + acyl carrier protein in the cytosol. Lipoyl(octanoyl) transferase, encoded by EcE24377A_0655.
- S-Adenosyl-L-methionine + Malonyl-CoA -> S-Adenosyl-L-homocysteine + malonyl-CoA methyl ester in the cytosol. Malonyl-CoA methyltransferase, encoded by EcE24377A_0840.
- Malonyl-[acyl-carrier protein] + H+ + malonyl-CoA methyl ester -> CoA + 3-Oxo-glutaryl-[acyl-carrier protein] methyl ester + CO2 in the cytosol. 3-Oxo-glutaryl-[ACP] methyl ester synthase, encoded by EcE24377A_1212.
- 3-Oxo-glutaryl-[acyl-carrier protein] methyl ester + H+ + NADPH -> NADP+ + 3-Hydroxyglutaryl-[acyl-carrier protein] methyl ester in the cytosol. 3-Oxo-glutaryl-[ACP] methyl ester reductase, encoded by EcE24377A_1214.
- 3-Hydroxyglutaryl-[acyl-carrier protein] methyl ester -> Enoylglutaryl-[acyl-carrier protein] methyl ester + H2O in the cytosol. 3-Oxo-glutaryl-[ACP] methyl ester dehydratase (EC 4.2.1.59), encoded by EcE24377A_0184.
- H+ + NADPH + Enoylglutaryl-[acyl-carrier protein] methyl ester -> Glutaryl-[acyl-carrier protein] methyl ester + NADP+ in the cytosol. Enoylglutaryl-[ACP] methyl ester reductase (EC 1.3.1.10), encoded by EcE24377A_1494.
- Malonyl-[acyl-carrier protein] + H+ + Glutaryl-[acyl-carrier protein] methyl ester -> acyl carrier protein + 3-Oxo-pimeloyl-[acyl-carrier protein] methyl ester + CO2 in the cytosol. 3-Oxo-pimeloyl-[ACP] methyl ester synthase, encoded by EcE24377A_2618.
- H+ + NADPH + 3-Oxo-pimeloyl-[acyl-carrier protein] methyl ester -> 3-Hydroxypimeloyl-[acyl-carrier protein] methyl ester + NADP+ in the cytosol. 3-Oxo-pimeloyl-[ACP] methyl ester reductase, encoded by EcE24377A_1214.
- 3-Hydroxypimeloyl-[acyl-carrier protein] methyl ester -> Enoylpimeloyl-[acyl-carrier protein] methyl ester + H2O in the cytosol. 3-Oxo-pimeloyl-[ACP] methyl ester dehydratase (EC 4.2.1.59), encoded by EcE24377A_0184.
- Enoylpimeloyl-[acyl-carrier protein] methyl ester + H+ + NADPH -> Pimeloyl-[acyl-carrier protein] methyl ester + NADP+ in the cytosol. Enoylpimeloyl-[ACP] methyl ester reductase (EC 1.3.1.10), encoded by EcE24377A_1494.
- Pimeloyl-[acyl-carrier protein] methyl ester + H2O -> Pimeloyl-[acyl-carrier protein] + Methanol in the cytosol. Pimeloyl-[ACP] methyl ester esterase (EC 3.1.1.85), encoded by EcE24377A_3887.
- 5,10-Methylenetetrahydrofolate + H2O + 3-Methyl-2-oxobutanoate -> 2-Dehydropantoate + 5,6,7,8-Tetrahydrofolate in the cytosol. 3-methyl-2-oxobutanoate hydroxymethyltransferase (EC 2.1.2.11), encoded by EcE24377A_0137.
- 2-Dehydropantoate + H+ + NADPH -> (R)-Pantoate + NADP+ in the cytosol. 2-dehydropantoate 2-reductase (EC 1.1.1.169), encoded by EcE24377A_0457 or EcE24377A_4285.
- H2O + NAD+ -> NMN + 2 H+ + AMP in the cytosol. NAD diphosphatase (EC 3.6.1.22, 3.6.1.9), encoded by EcE24377A_4539 or EcE24377A_2698.
- ATP + NMN + H+ -> Diphosphate + NAD+ in the cytosol. nicotinamide-nucleotide adenylyltransferase (EC 2.7.7.1, 2.7.7.18), encoded by EcE24377A_4989 or EcE24377A_0665.
- H2O + NMN -> Nicotinate D-ribonucleotide + Ammonium in the cytosol. nicotinamide-nucleotide amidase (EC 3.5.1.42), no gene assigned.
- H2O + NMN -> Nicotinamide + H+ + alpha-D-Ribose 5-phosphate in the cytosol. NMN nucleosidase (EC 3.2.2.14), no gene assigned.
- H2O + Nicotinamide -> Nicotinate + Ammonium in the cytosol. nicotinamidase (EC 3.5.1.19), encoded by EcE24377A_1992.
- NAD+ + ATP -> ADP + H+ + NADP+ in the cytosol. NAD kinase (EC 2.7.1.23), encoded by EcE24377A_2899.
- H2O + NAD+ -> Nicotinamide + H+ + ADPribose in the cytosol. NAD nucleosidase (EC 3.2.2.5, 3.2.2.6, 3.5.1.-), no gene assigned.
- H2O + NADP+ -> NAD+ + Phosphate in the cytosol. NADP phosphatase (EC 3.1.3.-, 3.1.3.1, 3.1.3.2), no gene assigned.
- Deamino-NAD+ + ATP + Ammonium -> Diphosphate + NAD+ + H+ + AMP in the cytosol. NAD synthase (nh3) (EC 6.3.1.5, 6.3.5.1), encoded by EcE24377A_1961.
- ATP + octanoate (n-C8:0) + H+ -> Diphosphate + octanoate (protein bound) + AMP in the cytosol. Octanoate non-lipoylated apo domain ligase, encoded by EcE24377A_4985.
- ATP + Thiamin -> ADP + Thiamin monophosphate + H+ in the cytosol. thiamine kinase (EC 2.7.1.89), encoded by EcE24377A_1228.
- S-Adenosyl-L-methionine + NADPH + L-Tyrosine -> L-Methionine + H+ + p-Cresol + 5'-Deoxyadenosine + dehydroglycine + NADP+ in the cytosol. tyrosine lyase (EC 4.1.99.19), encoded by EcE24377A_4532.
- d-biotin d-sulfoxide + H+ + NADH -> H2O + NAD+ + Biotin in the cytosol. Biotin sulfoxide reductase, encoded by EcE24377A_4045.
- H2O + NMN -> Phosphate + N-Ribosylnicotinamide in the extracellular space. nmn hydrolysis (EC 3.1.3.-, 3.1.3.5), encoded by EcE24377A_3067.
- ATP + N-Ribosylnicotinamide -> NMN + ADP + H+ in the cytosol. ribosylnicotinamide kinase (EC 2.7.1.22), encoded by EcE24377A_4989.
- d-biotin d-sulfoxide + H+ + NADPH -> H2O + Biotin + NADP+ in the cytosol. Biotin sulfoxide reductase (EC 1.-.-.-), encoded by EcE24377A_4045.